Lactobacillus delbrueckii subsp. delbrueckii strain NBRC 3202 (Tjmoutinho/Lactobacillus): Valine, leucine and isoleucine degradation
Organism: Lactobacillus delbrueckii subsp. delbrueckii
4 reactions and 2 genes.
The model file names no subsystems; reactions are grouped by the subsystem or pathway that their identifiers have in BiGG, VMH, KEGG or MetaCyc, so a group may be only a fragment of its pathway.

1. L-Isoleucine:2-oxoglutarate aminotransferase (rxn01575_c), EC 2.6.1.42
   2-Oxoglutarate + L-Isoleucine <-> L-Glutamate + 3MOP  (cytosol)
   Genes: 83684_._12_._peg_._509

2. L-Valine:2-oxoglutarate aminotransferase (rxn00903_c), EC 2.6.1.42, 2.6.1.6
   2-Oxoglutarate + L-Valine <-> L-Glutamate + 3-Methyl-2-oxobutanoate  (cytosol)
   Genes: 83684_._12_._peg_._509

3. L-Leucine:2-oxoglutarate aminotransferase (rxn00806_c), EC 2.6.1.42, 2.6.1.6, 2.6.1.67
   2-Oxoglutarate + L-Leucine <-> L-Glutamate + 4MOP  (cytosol)
   Genes: 83684_._12_._peg_._509

4. acetyl-CoA:propanoyl-CoA 2-C-acetyltransferase (rxn00676_c), EC 2.3.1.16, 2.3.1.9
   Acetyl-CoA + Propionyl-CoA <-> CoA + 2-Methylacetoacetyl-CoA  (cytosol)
   Genes: 83684_._12_._peg_._747

Genes: 83684_._12_._peg_._509, 83684_._12_._peg_._747